One subsystem of 1048264.3 (emmamglass/PATHGENN), a genome-scale metabolic model of Streptococcus pyogenes HKU QMH11M0907901: 10 reactions and 3 genes.
The model file names no subsystems; reactions are grouped by the subsystem or pathway that their identifiers have in BiGG, VMH, KEGG or MetaCyc, so a group may be only a fragment of its pathway.
Gene identifiers with a prefix, such as dex:HWD60_13890, appear to be sequence matches in KEGG and can belong to other species.

1. (S)-3-Hydroxyisobutyryl-CoA hydro-lyase, EC 4.2.1.17
   Methacrylyl-CoA + H2O ⇌ (S)-3-Hydroxyisobutyryl-CoA  (cytosol)
   Genes: dex:HWD60_13890

2. Enoyl-Coa Hydratase, 3-Hydroxyisovaleryl-Coa Forming, EC 4.2.1.17
   Dimethylacryloyl-CoA + H2O ⇌ 3-Hydroxyisovaleryl-CoA  (cytosol)
   Genes: dex:HWD60_13890

3. Unsaturated Acyl-Coa Hydratase, EC 4.2.1.17
   2-methyl-3-hydroxy-butyryl-CoA ⇌ Tiglyl-CoA + H2O  (cytosol)
   Genes: dex:HWD60_13890

4. Valine Transaminase, EC 2.6.1.42, 2.6.1.6
   2-Oxoglutarate + L-Valine ⇌ L-Glutamate + 3-Methyl-2-oxobutanoate  (cytosol)
   Genes: spm:spyM18_0969

5. Isoleucine Transaminase, EC 2.6.1.42
   L-Isoleucine + 2-Oxoglutarate ⇌ L-Glutamate + 3MOP  (cytosol)
   Genes: spm:spyM18_0969

6. BRANCHED-CHAINAMINOTRANSFERLEU-RXN, EC 2.6.1.42, 2.6.1.6, 2.6.1.67
   L-Leucine + 2-Oxoglutarate ⇌ L-Glutamate + 4MOP  (cytosol)
   Genes: spm:spyM18_0969

7. 3-methyl-2-oxobutanoate dehydrogenase, 4-Methyl-2-oxopentanoate transforming, EC 1.2.4.4
   4MOP + TPP + H+ ⇌ 3-Methyl-1-hydroxybutyl-TPP + CO2  (cytosol)
   Genes: phm:PSMK_10410

8. 3-methyl-2-oxobutanoate dehydrogenase, 3-Methyl-2-oxopentanoate transforming, EC 1.2.4.4
   3MOP + TPP + H+ ⇌ 2-Methyl-1-hydroxybutyl-TPP + CO2  (cytosol)
   Genes: phm:PSMK_10410

9. 3-methyl-2-oxobutanoate dehydrogenase, EC 1.2.4.4
   TPP + H+ + 3-Methyl-2-oxobutanoate ⇌ CO2 + 2-Methyl-1-hydroxypropyl-TPP  (cytosol)
   Genes: phm:PSMK_10410

10. 3-methyl-2-oxobutanoate dehydrogenase, 2-Methyl-1-hydroxypropyl-ThPP transforming, EC 1.2.4.4
   2-Methyl-1-hydroxypropyl-TPP + Lipoamide ⇌ TPP + S-(2-Methylpropionyl)-dihydrolipoamide  (cytosol)
   Genes: phm:PSMK_10410

Genes: dex:HWD60_13890, phm:PSMK_10410, spm:spyM18_0969

Subsystem: Valine, leucine and isoleucine degradation